One subsystem of 1018 (emmaatlls/git_repository_emma), a genome-scale metabolic model of an organism or community that the file does not name: 16 reactions and 16 genes.
The model file names no subsystems; reactions are grouped by the subsystem or pathway that their identifiers have in BiGG, VMH, KEGG or MetaCyc, so a group may be only a fragment of its pathway.

1. 4 hydroxybenzoate NADPHoxygen oxidoreductase  3 hydroxylating, EC 1.14.13.2, 1.14.13.33
   4-Hydroxybenzoate + H+ + NADPH + O2 -> 3,4-Dihydroxybenzoate + H2O + NADP+  (cytosol)
   Genes: ALHEKM_03789
   Rhea 19477, 19478; KEGG R01298; MetaNetX MNXR95009

2. Protocatechuate 3 4 dioxygenase, EC 1.13.11.3
   3,4-Dihydroxybenzoate + O2 -> Cis,cis-Butadiene-1,2,4-tricarboxylate + 2 H+  (cytosol)
   Genes: ALHEKM_01756 and ALHEKM_01757
   Rhea 10084, 10085; KEGG R01631; MetaNetX MNXR102399

3. 3 carboxy cis cis muconate cycloisomerase, EC 5.5.1.2
   Cis,cis-Butadiene-1,2,4-tricarboxylate + H+ -> 4-Carboxymuconolactone  (cytosol)
   Genes: ALHEKM_05400
   Rhea 23656, 23657; KEGG R03307; MetaNetX MNXR101765

4. 4-CARBOXYMUCONOLACTONE-DECARBOXYLASE-RXN, EC 4.1.1.44
   4-Carboxymuconolactone + H+ -> 5-Oxo-4,5-dihydrofuran-2-acetate + CO2  (cytosol)
   Genes: ALHEKM_01949 or ALHEKM_02889
   KEGG R03470; MetaNetX MNXR94999

5. Mucolactone isomerase, EC 5.3.3.4
   Mucolactone <-> 5-Oxo-4,5-dihydrofuran-2-acetate  (cytosol)
   Rhea 31123, 31124; KEGG R04260; MetaNetX MNXR101766

6. 3-oxoadipate enol-lactone hydrolase, EC 3.1.1.24
   5-Oxo-4,5-dihydrofuran-2-acetate + H2O -> 3-Oxoadipate + H+  (cytosol)
   Genes: ALHEKM_02890
   Rhea 10184, 10185; KEGG R02991; MetaNetX MNXR102247

7. 3-oxoadipate CoA-transferase, EC 2.8.3.6
   3-Oxoadipate + Succinyl-CoA -> 3-Oxoadipyl-CoA + Succinate  (cytosol)
   Genes: ALHEKM_01814 and ALHEKM_01815
   Rhea 12048, 12049; KEGG R02990; MetaNetX MNXR94940

8. Feruloyl coenzyme A synthetase  AMP forming, EC 6.2.1.12
   3,4-Dihydroxy-trans-cinnamate + ATP + CoA -> AMP + Caffeoyl-CoA + Diphosphate  (cytosol)
   Genes: ALHEKM_01837
   Rhea 36299, 36300; KEGG R01943; MetaNetX MNXR96446

9. Enoyl CoA hydratasealdolase
   Caffeoyl-CoA + H2O -> 3,4-dihydroxybenzaldehyde + Acetyl-CoA  (cytosol)
   Rhea 36307, 36308; MetaNetX MNXR96441

10. Vanillin NAD oxidoreductase  34dhbald
   3,4-dihydroxybenzaldehyde + H2O + NAD+ -> 3,4-Dihydroxybenzoate + 2 H+ + NADH  (cytosol)
   Genes: ALHEKM_07011
   Rhea 36311, 36312; MetaNetX MNXR105210

11. Catechol 1,2-dioxygenase;, EC 1.13.11.1
   Catechol + O2 -> Cis,cis-Muconate + 2 H+  (cytosol)
   Genes: ALHEKM_04188 or ALHEKM_06772
   Rhea 23852, 23853; KEGG R00817; MetaNetX MNXR96458

12. Muconate cycloisomerase, EC 5.5.1.1
   Cis,cis-Muconate + H+ <-> Mucolactone  (cytosol)
   Genes: ALHEKM_01172
   Rhea 10640, 10641; KEGG R03959; MetaNetX MNXR101764

13. Feruloyl coenzyme A synthetase  AMP forming, EC 6.2.1.12, 6.2.1.34
   ATP + CoA + Ferulate -> AMP + Feruloyl-CoA + Diphosphate  (cytosol)
   Genes: ALHEKM_01837
   Rhea 36251, 36252; KEGG R02194; MetaNetX MNXR99582

14. Enoyl coa hydratasealdolase, EC 4.1.2.41
   Feruloyl-CoA + H2O -> Acetyl-CoA + Vanillin  (cytosol)
   MetaNetX MNXR99474

15. VanillinNAD oxidoreductase, EC 1.2.1.67
   H2O + NAD+ + Vanillin -> 2 H+ + NADH + Vanillate  (cytosol)
   Genes: ALHEKM_07011
   Rhea 13309, 13310; KEGG R05699; MetaNetX MNXR105208

16. Vanillateoxygen oxidoreductase  demethylating, EC 1.14.13.82
   H+ + NADH + O2 + Vanillate -> 3,4-Dihydroxybenzoate + Formaldehyde + H2O + NAD+  (cytosol)
   Genes: ALHEKM_00929 and ALHEKM_04399
   Rhea 13021, 13022; KEGG R05274; MetaNetX MNXR105212

Genes: ALHEKM_01814, ALHEKM_01815, ALHEKM_01949, ALHEKM_02889, ALHEKM_03789, ALHEKM_01837, ALHEKM_04188, ALHEKM_06772, ALHEKM_01172, ALHEKM_05400, ALHEKM_02890, ALHEKM_01756, ALHEKM_01757, ALHEKM_07011, ALHEKM_00929, ALHEKM_04399

Subsystem: Aromatic Compounds Degradation, B Ketoadipate pathway